methanol oxidation to formaldehyde IV in Brevundimonas naejangsanensis
Subsystem of Brevundimonas-naejangsanensis (paromita98/RECONSTRUCTION-OF-GENOME-SCALE-METABOLIC-MODEL), a genome-scale metabolic model of Brevundimonas naejangsanensis. It holds 3 reactions and 1 gene.

1. hydrogen-peroxide:hydrogen-peroxide oxidoreductase, EC 1.11.1.6, 1.11.1.21
   2 H2O2 => 2 H2O + O2  (cytosol)
   Genes: NZ_CP032707_1_356645_358621

2. methanol:hydrogen-peroxide oxidoreductase, EC 1.11.1.6, 1.11.1.21
   H2O2 + Methanol => 2 H2O + Formaldehyde  (cytosol)
   Genes: NZ_CP032707_1_356645_358621

3. Hydorogen-peroxide:hydrogen-peroxide oxidoreductase, EC 1.11.1.6, 1.11.1.21
   4 O2 + 2 3-Hydroxyanthranilate => 2 H+ + 2 H2O2 + 2 O2- + Cinnavalininate  (cytosol)
   Genes: NZ_CP032707_1_356645_358621